Peptidoglycan biosynthesis - Blattabacterium sp. (Blatta orientalis)
KEGG pathway bbq00550
Organism: Blattabacterium sp. (Blatta orientalis) (Prokaryotes > Bacteria > Bacteroidota > Blattabacterium)
Derived from the reference map by orthology, which does not show that the pathway is active here.
Class: Metabolism > Glycan biosynthesis and metabolism

[Reactions]
- UDP-N-acetyl-alpha-D-glucosamine => UDP-N-acetyl-3-(1-carboxyvinyl)-D-glucosamine. Phosphoenolpyruvate + UDP-N-acetyl-alpha-D-glucosamine <=> UDP-N-acetyl-3-(1-carboxyvinyl)-D-glucosamine + Orthophosphate (R00660, EC 2.5.1.7). Catalysed by UDP-N-acetylglucosamine 1-carboxyvinyltransferase: BLBBOR_138.
- UDP-N-acetyl-3-(1-carboxyvinyl)-D-glucosamine => UDP-N-acetylmuramate. UDP-N-acetylmuramate + NAD+ <=> UDP-N-acetyl-3-(1-carboxyvinyl)-D-glucosamine + NADH + H+ (R03191, EC 1.3.1.98). Catalysed by UDP-N-acetylmuramate dehydrogenase: BLBBOR_373.
- UDP-N-acetylmuramate => UDP-N-acetylmuramoyl-L-alanine. ATP + UDP-N-acetylmuramate + L-Alanine <=> ADP + Orthophosphate + UDP-N-acetylmuramoyl-L-alanine (R03193, EC 6.3.2.8). Catalysed by UDP-N-acetylmuramate--alanine ligase: BLBBOR_382.
- UDP-N-acetylmuramoyl-L-alanine => UDP-N-acetylmuramoyl-L-alanyl-D-glutamate. ATP + UDP-N-acetylmuramoyl-L-alanine + D-Glutamate <=> ADP + Orthophosphate + UDP-N-acetylmuramoyl-L-alanyl-D-glutamate (R02783, EC 6.3.2.9). Catalysed by UDP-N-acetylmuramoylalanine--D-glutamate ligase: BLBBOR_385.
- UDP-N-acetylmuramoyl-L-alanyl-gamma-D-glutamyl-L-lysine + D-Alanyl-D-alanine => UDPMurNAc(oyl-L-Ala-D-gamma-Glu-L-Lys-D-Ala-D-Ala). ATP + UDP-N-acetylmuramoyl-L-alanyl-gamma-D-glutamyl-L-lysine + D-Alanyl-D-alanine <=> ADP + Orthophosphate + UDPMurNAc(oyl-L-Ala-D-gamma-Glu-L-Lys-D-Ala-D-Ala) (R04573, EC 6.3.2.10). Catalysed by UDP-N-acetylmuramoyl-tripeptide--D-alanyl-D-alanine ligase: BLBBOR_102.
- UDPMurNAc(oyl-L-Ala-D-gamma-Glu-L-Lys-D-Ala-D-Ala) + di-trans,poly-cis-Undecaprenyl phosphate => MurAc(oyl-L-Ala-D-gamma-Glu-L-Lys-D-Ala-D-Ala)-diphospho-undecaprenol. UDPMurNAc(oyl-L-Ala-D-gamma-Glu-L-Lys-D-Ala-D-Ala) + di-trans,poly-cis-Undecaprenyl phosphate <=> UMP + MurAc(oyl-L-Ala-D-gamma-Glu-L-Lys-D-Ala-D-Ala)-diphospho-undecaprenol (R05629, EC 2.7.8.13). Catalysed by phospho-N-acetylmuramoyl-pentapeptide-transferase: BLBBOR_386.
- MurAc(oyl-L-Ala-D-gamma-Glu-L-Lys-D-Ala-D-Ala)-diphospho-undecaprenol => Undecaprenyl-diphospho-N-acetylmuramoyl-(N-acetylglucosamine)-L-alanyl-gamma-D-glutamyl-L-lysyl-D-alanyl-D-alanine. MurAc(oyl-L-Ala-D-gamma-Glu-L-Lys-D-Ala-D-Ala)-diphospho-undecaprenol + UDP-N-acetyl-alpha-D-glucosamine <=> Undecaprenyl-diphospho-N-acetylmuramoyl-(N-acetylglucosamine)-L-alanyl-gamma-D-glutamyl-L-lysyl-D-alanyl-D-alanine + UDP (R05662, EC 2.4.1.227). Catalysed by UDP-N-acetylglucosamine--N-acetylmuramyl-(pentapeptide) pyrophosphoryl-undecaprenol N-acetylglucosamine transferase: BLBBOR_383.
- UDP-N-acetylmuramoyl-L-alanyl-D-glutamate => UDP-N-acetylmuramoyl-L-alanyl-gamma-D-glutamyl-meso-2,6-diaminopimelate. ATP + UDP-N-acetylmuramoyl-L-alanyl-D-glutamate + meso-2,6-Diaminoheptanedioate <=> ADP + Orthophosphate + UDP-N-acetylmuramoyl-L-alanyl-gamma-D-glutamyl-meso-2,6-diaminopimelate (R02788, EC 6.3.2.13). Catalysed by UDP-N-acetylmuramoyl-L-alanyl-D-glutamate--2,6-diaminopimelate ligase: BLBBOR_387.
- UDP-N-acetylmuramoyl-L-alanyl-gamma-D-glutamyl-meso-2,6-diaminopimelate + D-Alanyl-D-alanine => UDP-N-acetylmuramoyl-L-alanyl-D-glutamyl-6-carboxy-L-lysyl-D-alanyl-D-alanine. ATP + UDP-N-acetylmuramoyl-L-alanyl-gamma-D-glutamyl-meso-2,6-diaminopimelate + D-Alanyl-D-alanine <=> ADP + Orthophosphate + UDP-N-acetylmuramoyl-L-alanyl-D-glutamyl-6-carboxy-L-lysyl-D-alanyl-D-alanine (R04617, EC 6.3.2.10). Catalysed by UDP-N-acetylmuramoyl-tripeptide--D-alanyl-D-alanine ligase: BLBBOR_102.
- UDP-N-acetylmuramoyl-L-alanyl-D-glutamyl-6-carboxy-L-lysyl-D-alanyl-D-alanine + di-trans,poly-cis-Undecaprenyl phosphate => Undecaprenyl-diphospho-N-acetylmuramoyl-L-alanyl-D-glutamyl-meso-2,6-diaminopimeloyl-D-alanyl-D-alanine. UDP-N-acetylmuramoyl-L-alanyl-D-glutamyl-6-carboxy-L-lysyl-D-alanyl-D-alanine + di-trans,poly-cis-Undecaprenyl phosphate <=> UMP + Undecaprenyl-diphospho-N-acetylmuramoyl-L-alanyl-D-glutamyl-meso-2,6-diaminopimeloyl-D-alanyl-D-alanine (R05630, EC 2.7.8.13). Catalysed by phospho-N-acetylmuramoyl-pentapeptide-transferase: BLBBOR_386.
- Undecaprenyl-diphospho-N-acetylmuramoyl-L-alanyl-D-glutamyl-meso-2,6-diaminopimeloyl-D-alanyl-D-alanine => Undecaprenyl-diphospho-N-acetylmuramoyl-(N-acetylglucosamine)-L-alanyl-D-glutamyl-meso-2,6-diaminopimeloyl-D-alanyl-D-alanine. Undecaprenyl-diphospho-N-acetylmuramoyl-L-alanyl-D-glutamyl-meso-2,6-diaminopimeloyl-D-alanyl-D-alanine + UDP-N-acetyl-alpha-D-glucosamine <=> Undecaprenyl-diphospho-N-acetylmuramoyl-(N-acetylglucosamine)-L-alanyl-D-glutamyl-meso-2,6-diaminopimeloyl-D-alanyl-D-alanine + UDP (R05032, EC 2.4.1.227). Catalysed by UDP-N-acetylglucosamine--N-acetylmuramyl-(pentapeptide) pyrophosphoryl-undecaprenol N-acetylglucosamine transferase: BLBBOR_383.
- UDP-N-acetyl-3-(1-carboxyvinyl)-D-glucosamine => UDP-N-acetylmuramate. UDP-N-acetylmuramate + NADP+ <=> UDP-N-acetyl-3-(1-carboxyvinyl)-D-glucosamine + NADPH + H+ (R03192, EC 1.3.1.98). Catalysed by UDP-N-acetylmuramate dehydrogenase: BLBBOR_373.
- D-Alanine <=> D-Alanyl-D-alanine. ATP + 2 D-Alanine <=> ADP + Orthophosphate + D-Alanyl-D-alanine (R01150, EC 6.3.2.4). Catalysed by D-alanine-D-alanine ligase: BLBBOR_128.
- trans,trans-Farnesyl diphosphate => di-trans,poly-cis-Undecaprenyl diphosphate. trans,trans-Farnesyl diphosphate + 8 Isopentenyl diphosphate <=> di-trans,poly-cis-Undecaprenyl diphosphate + 8 Diphosphate (R06447, EC 2.5.1.31). Catalysed by undecaprenyl diphosphate synthase: BLBBOR_089.
- di-trans,poly-cis-Undecaprenyl diphosphate => di-trans,poly-cis-Undecaprenyl phosphate. di-trans,poly-cis-Undecaprenyl diphosphate + H2O <=> di-trans,poly-cis-Undecaprenyl phosphate + Orthophosphate (R05627, EC 3.6.1.27). Catalysed by undecaprenyl-diphosphatase: BLBBOR_361.

[Other genes on the map]
- BLBBOR_283: penicillin-binding protein 1A [K05366; EC 2.4.99.28, 3.4.16.4]
- BLBBOR_617: penicillin-binding protein 2 [K05515; EC 3.4.16.4]
- BLBBOR_388: cell division protein FtsI (penicillin-binding protein 3) [K03587; EC 3.4.16.4]
